Primary bile acid biosynthesis in Latilactobacillus sakei
Subsystem of Lactobacillus sakei strain RI-409 (Tjmoutinho/Lactobacillus), a genome-scale metabolic model of Latilactobacillus sakei. It holds 6 reactions and 3 genes.
The model file names no subsystems; reactions are grouped by the subsystem or pathway that their identifiers have in BiGG, VMH, KEGG or MetaCyc, so a group may be only a fragment of its pathway.

1. chenodeoxycholoyltaurine amidohydrolase (rxn02796_c), EC 3.5.1.24, 3.5.1.74
   H2O + Taurochenodeoxycholate <-> Taurine + Chenodiol  (cytosol)
   Genes: 1599__SBML_DOT'SBML_DOT__peg_._1822 or 1599__SBML_DOT'SBML_DOT__peg_._824

2. Taurocholate amidohydrolase (rxn02015_c), EC 3.5.1.24
   H2O + Taurocholate <-> Taurine + Cholate  (cytosol)
   Genes: 1599__SBML_DOT'SBML_DOT__peg_._1822 or 1599__SBML_DOT'SBML_DOT__peg_._824

3. Glycocholate amidohydrolase (rxn04068_c), EC 3.5.1.24
   H2O + Glycocholate <-> Glycine + Cholate  (cytosol)
   Genes: 1599__SBML_DOT'SBML_DOT__peg_._1822 or 1599__SBML_DOT'SBML_DOT__peg_._824

4. Glycochenodeoxycholate amidohydrolase (rxn02795_c), EC 3.5.1.24
   H2O + Glycochenodeoxycholate <-> Glycine + Chenodiol  (cytosol)
   Genes: 1599__SBML_DOT'SBML_DOT__peg_._1822 or 1599__SBML_DOT'SBML_DOT__peg_._824

5. 3alpha,7alpha,12alpha-trihydroxy-5beta-cholanoyl-CoA:propanoyl-CoA C-acyltransferase (rxn02639_c), EC 2.3.1.176
   Propionyl-CoA + Choloyl-CoA <-> CoA + 3alpha,7alpha,12alpha-Trihydroxy-5beta-24-oxocholestanoyl-CoA  (cytosol)
   Genes: 1599__SBML_DOT'SBML_DOT__peg_._628

6. Propanoyl-CoA:acetyl-CoA C-acyltransferase (rxn14138_c), EC 2.3.1.176
   Propionyl-CoA + Chenodeoxycholoyl-CoA <-> CoA + 3alpha,7alpha-Dihydroxy-5beta-24-oxocholestanoyl-CoA  (cytosol)
   Genes: 1599__SBML_DOT'SBML_DOT__peg_._628

Genes: 1599__SBML_DOT'SBML_DOT__peg_._1822, 1599__SBML_DOT'SBML_DOT__peg_._824, 1599__SBML_DOT'SBML_DOT__peg_._628